1354.501 (emmamglass/ProbioticsAndWomensHealth): Ubiquinone and other terpenoid-quinone biosynthesis
Organism: Enterococcus hirae
24 reactions and 21 genes.
The model file names no subsystems; reactions are grouped by the subsystem or pathway that their identifiers have in BiGG, VMH, KEGG or MetaCyc, so a group may be only a fragment of its pathway.
The model names genes by KEGG entries, such as ppv:NJ69_12425. These are probably homologs, not this organism's own genes.

reaction | equation | compartment | EC | gene rule | PMID
4-Hydroxybenzoyl-CoA hydrolase | 4-Hydroxybenzoyl-CoA + H2O → 4-Hydroxybenzoate + CoA + H+ | cytosol | 3.1.2.23 | ppv:NJ69_12425 | -
Tyrosine Transaminase | L-Tyrosine + 2-Oxoglutarate ⇌ p-hydroxyphenylpyruvate + L-Glutamate | cytosol | 2.6.1.1, 2.6.1.5, 2.6.1.57 | nid:NPIRD3C_1728 or mdv:C5Q96_00430 | -
R08774 | 2-Polyprenyl-6-methoxy-1,4-benzoquinone + S-Adenosyl-L-methionine ⇌ 2-Polyprenyl-3-methyl-6-methoxy-1,4-benzoquinone + S-Adenosyl-homocysteine + H+ | cytosol | 2.1.1.201 | mev:Metev_0759 or efc:EFAU004_02307 | -
S-Adenosyl-L-Methione:Demethylmenaquinone Methyltransferase | 2dmmq7 + S-Adenosyl-L-methionine ⇌ mql7 + S-Adenosyl-homocysteine + H+ | cytosol | 2.1.1.163 | mev:Metev_0759 or efc:EFAU004_02307 | -
S-adenosyl-L-methione:demethylmenaquinol methyltransferase | Demethylmenaquinol + S-Adenosyl-L-methionine ⇌ Menaquinol + S-Adenosyl-homocysteine + H+ | cytosol | 2.1.1.163 | mev:Metev_0759 or efc:EFAU004_02307 | -
R05614 | 2-Octaprenyl-3-methyl-5-hydroxy-6-methoxy-1,4-benzoquinone + S-Adenosyl-L-methionine ⇌ Ubiquinone-8 + S-Adenosyl-homocysteine + 3 H+ | cytosol | 2.1.1.64 | iva:Isova_2413 or cyn:Cyan7425_3237 | -
S-Adenosyl-L-Methionine:3-(All-Trans-Octaprenyl)Benzene-1,2-Diol 2-O-Methyltransferase | 2-Octaprenyl-6-hydroxyphenol + S-Adenosyl-L-methionine ⇌ 2-Octaprenyl-6-methoxyphenol + S-Adenosyl-homocysteine + H+ | cytosol | 2.1.1.222 | iva:Isova_2413 or cyn:Cyan7425_3237 | -
S-Adenosyl-L-Methionine:3-Polyprenylcatechol 1-O-Methyltransferase; | 3-Polyprenylcatechol + S-Adenosyl-L-methionine ⇌ 2-Polyprenyl-6-methoxyphenol + S-Adenosyl-homocysteine + H+ | cytosol | 2.1.1.-, 2.1.1.222 | iva:Isova_2413 or cyn:Cyan7425_3237 | -
R08781 | 2-Polyprenyl-3-methyl-5-hydroxy-6-methoxy-1,4-benzoquinone + S-Adenosyl-L-methionine ⇌ S-Adenosyl-homocysteine + Q | cytosol | 2.1.1.114, 2.1.1.64 | iva:Isova_2413 or cyn:Cyan7425_3237 | -
Nadh:Menaquinone Oxidoreductase | NADH + H+ + mql7 ⇌ NAD + Menaquinol | cytosol | 1.6.5.2 | dgi:Desgi_2643 or ehr:EHR_05405 or bcz:BCE33L3128 | -
rxn03397_c | 2-Octaprenyl-6-methoxy-1,4-benzoquinone + S-Adenosyl-L-methionine → 2-Octaprenyl-3-methyl-6-methoxy-1,4-benzoquinone + S-Adenosyl-homocysteine + H+ | cytosol | 2.1.1.201 | mev:Metev_0759 or efc:EFAU004_02307 | -
R07502 | 2,3-Dimethyl-5-phytylquinol → gamma-Tocopherol | cytosol | 5.5.1.24 | ehr:EHR_02320 | -
S-adenosyl-L-methionine:gamma-tocopherol 5-O-methyltransferase | S-Adenosyl-L-methionine + gamma-Tocopherol → Vitamin E + S-Adenosyl-homocysteine + H+ | cytosol | 2.1.1.95 | mmt:Metme_4393 | -
R07503 | 2-Methyl-6-phytylquinol → delta-Tocopherol | cytosol | - | ehr:EHR_02320 | -
RXN-2562 | S-Adenosyl-L-methionine + delta-Tocopherol → beta-Tocopherol + S-Adenosyl-homocysteine + H+ | cytosol | 2.1.1.95 | mmt:Metme_4393 | -
Menf | Chorismate ⇌ Isochorismate | cytosol | 5.4.4.2, 5.4.99.6 | ehr:EHR_11555 | -
Sephchc Synthase | Isochorismate + 2-Oxoglutarate + H+ → 2-Succinyl-5-enolpyruvyl-6-hydroxy-3-cyclohexene-1-carboxylate + CO2 | cytosol | 2.2.1.9 | tpi:TREPR_2540 or ehr:EHR_11560 | -
5-Enolpyruvoyl-6-Hydroxy-2-Succinylcyclohex-3-Ene-1-Carboxylate Pyruvate-Lyase [(1R,6R)-6-Hydroxy-2-Succinylcyclohexa-2,4-Diene-1-Carboxylate-Forming] | 2-Succinyl-5-enolpyruvyl-6-hydroxy-3-cyclohexene-1-carboxylate → SHCHC + Pyruvate | cytosol | 4.2.99.20 | emu:EMQU_1437 | -
(1R,6R)-6-hydroxy-2-succinylcyclohexa-2,4-diene-1-carboxylate hydrolyase (2-succinylbenzoate-forming) | SHCHC → Succinylbenzoate + H2O | cytosol | 4.2.1.113 | ehr:EHR_11575 | -
O-Succinylbenzoate:CoA ligase (AMP-forming) | Succinylbenzoate + ATP + CoA → Succinylbenzoyl-CoA + PPi + AMP + H+ | cytosol | 6.2.1.26 | ehr:EHR_11550 | -
Naphthoate Synthase | Succinylbenzoyl-CoA + H+ ⇌ H2O + 1,4-Dihydroxy-2-naphthoyl-CoA | cytosol | 4.1.3.36 | ehr:EHR_11545 | -
1,4-dihydroxy-2-naphthoyl-CoA hydrolase | 1,4-Dihydroxy-2-naphthoyl-CoA + H2O → 1-4-Dihydroxy-2-naphthoate + CoA + H+ | cytosol | 3.1.2.28 | ehr:EHR_11540 | -
rxn04673 | Phytyl diphosphate + 1-4-Dihydroxy-2-naphthoate → Demethylphylloquinone + CO2 + PPi + 2 H+ | cytosol | 2.5.1.- | ehr:EHR_05115 | -
rxn04674 | Demethylphylloquinone + S-Adenosyl-L-methionine → Vitamin K1 + S-Adenosyl-homocysteine + H+ | cytosol | 2.1.1.163 | mev:Metev_0759 or efc:EFAU004_02307 | -

Genes: ppv:NJ69_12425, ehr:EHR_11540, nid:NPIRD3C_1728, mdv:C5Q96_00430, mev:Metev_0759, efc:EFAU004_02307, ehr:EHR_02320, tpi:TREPR_2540, ehr:EHR_11560, dgi:Desgi_2643, ehr:EHR_05405, bcz:BCE33L3128, ehr:EHR_11555, iva:Isova_2413, cyn:Cyan7425_3237, emu:EMQU_1437, ehr:EHR_11545, ehr:EHR_11575, mmt:Metme_4393, ehr:EHR_11550, ehr:EHR_05115